AGORA 1.03 Eubacterium saphenum ATCC 49989: Vitamin B12 metabolism
Organism: Eubacterium saphenum ATCC 49989
6 reactions and 1 gene.

- ATP + Cobinamide + proton <-> Adenosyl cobinamide + triphosphate(5-) in the cytosol. Cobinamide adenyltransferase (EC 2.5.1.17), encoded by unknown gene.
- Adenosyl cobinamide + ATP -> Adenosyl cobinamide phosphate + ADP + proton in the cytosol. Adenosyl cobinamide kinase (EC 2.7.1.156), encoded by unknown gene.
- Adenosyl cobinamide phosphate + GTP + proton -> Adenosine-GDP-cobinamide + Diphosphate in the cytosol. Adenosyl cobinamide phosphate guanyltransferase (EC 2.7.7.62), encoded by unknown gene.
- Adenosine-GDP-cobinamide + N1-(alpha-D-ribosyl)-5,6-dimethylbenzimidazole -> Adenosylcobalamin + GMP + proton in the cytosol. Adenosylcobalamin 5-phosphate synthase (EC 2.7.8.26), encoded by unknown gene.
- 2 ATP + Cobyrinate + 2 L-glutamine + Water -> 2 ADP + Cob(II)yrinate a,c diamide + 2 L-glutamate(1-) + proton + Diphosphate in the cytosol. Cob(II)yrinate a,c-diamide synthase (glutamine-hydrolysing), encoded by g.2572.peg.314.
- N1-(5-Phospho-alpha-D-ribosyl)-5,6-dimethylbenzimidazole + Water -> hydrogenphosphate + N1-(alpha-D-ribosyl)-5,6-dimethylbenzimidazole in the cytosol. alpha-ribazole 5-phosphate phosphatase (EC 3.1.3.73), encoded by unknown gene.